1280940.3 (emmamglass/Bacterial_Pathogens_GENRE_Database): Phenylalanine metabolism
Organism: Mycoplasmoides pneumoniae M2592
5 reactions and 4 genes.
The model file names no subsystems; reactions are grouped by the subsystem or pathway that their identifiers have in BiGG, VMH, KEGG or MetaCyc, so a group may be only a fragment of its pathway.
The model names genes by KEGG entries, such as mdv:C5Q96_00430. These are probably homologs, not this organism's own genes.

1. Phenylalanine Transaminase, EC 2.6.1.1, 2.6.1.5, 2.6.1.57
   Phenylpyruvate + L-Glutamate <=> L-Phenylalanine + 2-Oxoglutarate  (cytosol)
   Genes: mdv:C5Q96_00430

2. 2,3-Dehydroadipyl-Coa Hydratase, EC 4.2.1.17
   (3S)-3-Hydroxyadipyl-CoA <=> 5-Carboxy-2-pentenoyl-CoA + H2O  (cytosol)
   Genes: dex:HWD60_13890

3. 2-phenylacetamide amidohydrolase, EC 3.5.1.4
   2-Phenylacetamide + H2O + H+ <=> PACT + NH3  (cytosol)
   Genes: lagg:B0E33_10030

4. 2-hydroxy-6-ketononotrienedioate hydrolase, EC 3.7.1.-, 3.7.1.14
   2-Hydroxy-6-ketononatrienedioate + H2O => Fumarate + Oxopent-4-enoate + H+  (cytosol)
   Genes: ise:JBKA6_1391

5. 2-Hydroxy-6-Oxonona-2,4-Diene-1,9-Dioate Succinylhydrolase, EC 3.7.1.-, 3.7.1.14
   2-Hydroxy-6-oxonona-2,4-diene-1,9-dioate + H2O => Succinate + H+ + Oxopent-4-enoate  (cytosol)
   Genes: ise:JBKA6_1391

Genes: mdv:C5Q96_00430, dex:HWD60_13890, lagg:B0E33_10030, ise:JBKA6_1391